One subsystem of bin8.mdl (vicru93/Community-scale-metabolic-modelling-in-AD), a genome-scale metabolic model of an organism or community that the file does not name: 30 reactions and 42 genes.
The model file names no subsystems; reactions are grouped by the subsystem or pathway that their identifiers have in BiGG, VMH, KEGG or MetaCyc, so a group may be only a fragment of its pathway.

1. ATP:CMP phosphotransferase, EC 2.7.4.25, 2.7.4.14
   ATP + CMP + H+ <=> ADP + CDP  (cytosol)
   Genes: bin8_SPAdes_re-assembly_contigs.fa_assembly.RAST.CDS.60_mRNA and bin8_SPAdes_re-assembly_contigs.fa_assembly.RAST.CDS.60
   Rhea 11601, 11603; KEGG R00512; MetaNetX MNXR97047

2. 2'-Deoxycytidine diphosphate:oxidized-thioredoxin 2'-oxidoreductase, EC 1.17.4.1
   CDP + trdrd => H2O + dCDP + trdox  (cytosol)
   Rhea 28041, 28040; KEGG R02024; MetaNetX MNXR104064

3. ATP:dCMP phosphotransferase, EC 2.7.4.25, 2.7.4.14
   ATP + H+ + dCMP <=> ADP + dCDP  (cytosol)
   Genes: bin8_SPAdes_re-assembly_contigs.fa_assembly.RAST.CDS.60_mRNA and bin8_SPAdes_re-assembly_contigs.fa_assembly.RAST.CDS.60
   Rhea 25095, 25097; KEGG R01665; MetaNetX MNXR97053

4. dCTP:cytidine 5'-phosphotransferase, EC 2.7.1.48
   CMP + H+ + dCDP => dCTP + Cytidine  (cytosol)
   KEGG R02371; MetaNetX MNXR97200

5. Cytidine aminohydrolase, EC 3.5.4.5
   H2O + H+ + Cytidine => NH3 + Uridine  (cytosol)
   Rhea 16070, 16072; KEGG R01878; MetaNetX MNXR97039

6. ATP:uridine 5'-phosphotransferase, EC 2.7.1.48
   ATP + Uridine => ADP + H+ + UMP  (cytosol)
   Rhea 16826, 16828; KEGG R00964; MetaNetX MNXR105162

7. Uridine 5'-monophosphate phosphohydrolase, EC 3.1.3.5
   H2O + UMP => Phosphate + Uridine  (cytosol)
   Genes: (bin8_SPAdes_re-assembly_contigs.fa_assembly.RAST.CDS.1564 and bin8_SPAdes_re-assembly_contigs.fa_assembly.RAST.CDS.1563_mRNA and bin8_SPAdes_re-assembly_contigs.fa_assembly.RAST.CDS.1564_mRNA and bin8_SPAdes_re-assembly_contigs.fa_assembly.RAST.CDS.1563) or (bin8_SPAdes_re-assembly_contigs.fa_assembly.RAST.CDS.752 and bin8_SPAdes_re-assembly_contigs.fa_assembly.RAST.CDS.752_mRNA)
   Rhea 29362; KEGG R00963; MetaNetX MNXR102032

8. ATP:UMP phosphotransferase, EC 2.7.4.22, 2.7.4.14, 2.7.4.4
   ATP + H+ + UMP <=> ADP + UDP  (cytosol)
   Genes: bin8_SPAdes_re-assembly_contigs.fa_assembly.RAST.CDS.1465
   Rhea 24401, 24403; KEGG R00158; MetaNetX MNXR105118

9. NADPH:oxidized-thioredoxin oxidoreductase, EC 1.6.4.5, 1.8.1.9
   NADPH + H+ + trdox <=> NADP + trdrd  (cytosol)
   Genes: bin8_SPAdes_re-assembly_contigs.fa_assembly.RAST.CDS.1353 and bin8_SPAdes_re-assembly_contigs.fa_assembly.RAST.CDS.1353_mRNA
   Rhea 20348; KEGG R02016; MetaNetX MNXR104766

10. 2'-Deoxycytidine 5'-monophosphate phosphohydrolase, EC 3.1.3.-, 3.1.3.5
   H2O + dCMP => Phosphate + Deoxycytidine  (cytosol)
   Genes: (bin8_SPAdes_re-assembly_contigs.fa_assembly.RAST.CDS.1564 and bin8_SPAdes_re-assembly_contigs.fa_assembly.RAST.CDS.1563_mRNA and bin8_SPAdes_re-assembly_contigs.fa_assembly.RAST.CDS.1564_mRNA and bin8_SPAdes_re-assembly_contigs.fa_assembly.RAST.CDS.1563) or (bin8_SPAdes_re-assembly_contigs.fa_assembly.RAST.CDS.752 and bin8_SPAdes_re-assembly_contigs.fa_assembly.RAST.CDS.752_mRNA)
   Rhea 29366, 29364; KEGG R01664; MetaNetX MNXR102033

11. dCMP aminohydrolase, EC 3.5.4.12
   H2O + H+ + dCMP => NH3 + dUMP  (cytosol)
   Genes: bin8_SPAdes_re-assembly_contigs.fa_assembly.RAST.CDS.1541 and bin8_SPAdes_re-assembly_contigs.fa_assembly.RAST.CDS.1541_mRNA
   Rhea 22927, 22925; KEGG R01663; MetaNetX MNXR97185

12. 2'-Deoxyuridine 5'-monophosphate phosphohydrolase, EC 3.1.3.5
   H2O + dUMP => Phosphate + Deoxyuridine  (cytosol)
   Genes: (bin8_SPAdes_re-assembly_contigs.fa_assembly.RAST.CDS.1564 and bin8_SPAdes_re-assembly_contigs.fa_assembly.RAST.CDS.1563_mRNA and bin8_SPAdes_re-assembly_contigs.fa_assembly.RAST.CDS.1564_mRNA and bin8_SPAdes_re-assembly_contigs.fa_assembly.RAST.CDS.1563) or (bin8_SPAdes_re-assembly_contigs.fa_assembly.RAST.CDS.752 and bin8_SPAdes_re-assembly_contigs.fa_assembly.RAST.CDS.752_mRNA)
   Rhea 29358; KEGG R02102; MetaNetX MNXR102028

13. deoxyuridine:orthophosphate 2-deoxy-D-ribosyltransferase, EC 2.4.2.3, 2.4.2.23, 2.4.2.1, 2.4.2.4
   Phosphate + Deoxyuridine <=> Uracil + deoxyribose-1-phosphate  (cytosol)
   Genes: bin8_SPAdes_re-assembly_contigs.fa_assembly.RAST.CDS.494 and bin8_SPAdes_re-assembly_contigs.fa_assembly.RAST.CDS.2 and bin8_SPAdes_re-assembly_contigs.fa_assembly.RAST.CDS.494_mRNA
   Rhea 22827; KEGG R02484; MetaNetX MNXR97818, MNXR138258

14. 5,10-Methylenetetrahydrofolate:dUMP C-methyltransferase, EC 2.1.1.45
   5-10-Methylenetetrahydrofolate + dUMP => dTMP + Dihydrofolate  (cytosol)
   Genes: bin8_SPAdes_re-assembly_contigs.fa_assembly.RAST.CDS.251 and bin8_SPAdes_re-assembly_contigs.fa_assembly.RAST.CDS.251_mRNA
   Rhea 12105, 12107; KEGG R02101; MetaNetX MNXR104889, MNXR141921

15. Thymidylate 5'-phosphohydrolase, EC 3.1.3.35, 3.1.3.5
   H2O + dTMP => Phosphate + Thymidine  (cytosol)
   Genes: (bin8_SPAdes_re-assembly_contigs.fa_assembly.RAST.CDS.1564 and bin8_SPAdes_re-assembly_contigs.fa_assembly.RAST.CDS.1563_mRNA and bin8_SPAdes_re-assembly_contigs.fa_assembly.RAST.CDS.1564_mRNA and bin8_SPAdes_re-assembly_contigs.fa_assembly.RAST.CDS.1563) or (bin8_SPAdes_re-assembly_contigs.fa_assembly.RAST.CDS.752 and bin8_SPAdes_re-assembly_contigs.fa_assembly.RAST.CDS.752_mRNA)
   Rhea 11083; KEGG R01569; MetaNetX MNXR102035

16. ATP:dTMP phosphotransferase, EC 2.7.4.9, 2.7.4.12, 2.7.4.13
   ATP + H+ + dTMP => ADP + dTDP  (cytosol)
   Rhea 13518, 13520; KEGG R02094; MetaNetX MNXR97804

17. ATP:dTDP phosphotransferase, EC 2.7.4.6
   dTDP + ATP => ADP + TTP  (cytosol)
   Rhea 27685, 27683; KEGG R02093; MetaNetX MNXR101937, MNXR141917

18. Cytidine-5'-monophosphate phosphohydrolase, EC 3.1.3.91, 3.1.3.5
   H2O + CMP => Phosphate + Cytidine  (cytosol)
   Genes: (bin8_SPAdes_re-assembly_contigs.fa_assembly.RAST.CDS.1564 and bin8_SPAdes_re-assembly_contigs.fa_assembly.RAST.CDS.1563_mRNA and bin8_SPAdes_re-assembly_contigs.fa_assembly.RAST.CDS.1564_mRNA and bin8_SPAdes_re-assembly_contigs.fa_assembly.RAST.CDS.1563) or (bin8_SPAdes_re-assembly_contigs.fa_assembly.RAST.CDS.752 and bin8_SPAdes_re-assembly_contigs.fa_assembly.RAST.CDS.752_mRNA)
   Rhea 29370, 29368; KEGG R00511; MetaNetX MNXR102034

19. hydrogen-carbonate:L-glutamine amido-ligase (ADP-forming, carbamate-phosphorylating), EC 6.3.5.5
   H2O + 2 ATP + L-Glutamine + H2CO3 => 2 ADP + Phosphate + L-Glutamate + 2 H+ + Carbamoylphosphate  (cytosol)
   Genes: bin8_SPAdes_re-assembly_contigs.fa_assembly.RAST.CDS.1056 and bin8_SPAdes_re-assembly_contigs.fa_assembly.RAST.CDS.234 and bin8_SPAdes_re-assembly_contigs.fa_assembly.RAST.CDS.1055_mRNA and bin8_SPAdes_re-assembly_contigs.fa_assembly.RAST.CDS.750 and bin8_SPAdes_re-assembly_contigs.fa_assembly.RAST.CDS.234_mRNA and bin8_SPAdes_re-assembly_contigs.fa_assembly.RAST.CDS.750_mRNA and bin8_SPAdes_re-assembly_contigs.fa_assembly.RAST.CDS.1056_mRNA and bin8_SPAdes_re-assembly_contigs.fa_assembly.RAST.CDS.1055
   Rhea 18636, 18634; KEGG R00575; MetaNetX MNXR96485

20. Carbamoyl-phosphate:L-aspartate carbamoyltransferase, EC 2.1.3.2
   L-Aspartate + Carbamoylphosphate => Phosphate + H+ + N-Carbamoyl-L-aspartate  (cytosol)
   Genes: bin8_SPAdes_re-assembly_contigs.fa_assembly.RAST.CDS.16_mRNA and bin8_SPAdes_re-assembly_contigs.fa_assembly.RAST.CDS.16
   Rhea 20016; KEGG R01397; MetaNetX MNXR96080

21. (S)-Dihydroorotate amidohydrolase, EC 3.5.2.3
   H+ + N-Carbamoyl-L-aspartate => H2O + S-Dihydroorotate  (cytosol)
   Rhea 24299; KEGG R01993; MetaNetX MNXR97428

22. (S)-dihydroorotate:NAD+ oxidoreductase, EC 1.3.1.14, 1.3.3.2
   NAD + S-Dihydroorotate <=> NADH + H+ + Orotate  (cytosol)
   Genes: (bin8_SPAdes_re-assembly_contigs.fa_assembly.RAST.CDS.1658 and bin8_SPAdes_re-assembly_contigs.fa_assembly.RAST.CDS.1658_mRNA) or (bin8_SPAdes_re-assembly_contigs.fa_assembly.RAST.CDS.1657_mRNA and bin8_SPAdes_re-assembly_contigs.fa_assembly.RAST.CDS.1657)
   Rhea 13516; KEGG R01869; MetaNetX MNXR97424

23. Orotidine-5'-phosphate:diphosphate phospho-alpha-D-ribosyl-transferase, EC 2.4.2.10
   PRPP + Orotate => PPi + H+ + Orotidylic acid  (cytosol)
   Genes: bin8_SPAdes_re-assembly_contigs.fa_assembly.RAST.CDS.717 and bin8_SPAdes_re-assembly_contigs.fa_assembly.RAST.CDS.717_mRNA
   Rhea 10383; KEGG R01870; MetaNetX MNXR102231

24. orotidine-5'-phosphate carboxy-lyase (UMP-forming), EC 4.1.1.23
   H+ + Orotidylic acid => CO2 + UMP  (cytosol)
   Genes: bin8_SPAdes_re-assembly_contigs.fa_assembly.RAST.CDS.441_mRNA and bin8_SPAdes_re-assembly_contigs.fa_assembly.RAST.CDS.441
   Rhea 11597, 11599; KEGG R00965; MetaNetX MNXR102190

25. dUTP nucleotidohydrolase, EC 3.6.1.19, 3.6.1.23
   H2O + dUTP => PPi + 2 H+ + dUMP  (cytosol)
   Genes: bin8_SPAdes_re-assembly_contigs.fa_assembly.RAST.CDS.1336 and bin8_SPAdes_re-assembly_contigs.fa_assembly.RAST.CDS.1336_mRNA
   Rhea 10251, 10249; KEGG R02100; MetaNetX MNXR97822

26. ATP:UDP phosphotransferase, EC 2.7.4.6
   ATP + UDP => ADP + UTP  (cytosol)
   Rhea 25101, 25099; KEGG R00156; MetaNetX MNXR101935

27. Uridine triphosphate pyrophosphohydrolase, EC 3.6.1.19, 3.6.1.8
   H2O + UTP => PPi + 2 H+ + UMP  (cytosol)
   Genes: bin8_SPAdes_re-assembly_contigs.fa_assembly.RAST.CDS.802 and bin8_SPAdes_re-assembly_contigs.fa_assembly.RAST.CDS.802_mRNA
   Rhea 29398, 29396; KEGG R00662; MetaNetX MNXR102055

28. UTP:L-glutamine amido-ligase (ADP-forming), EC 6.3.4.2
   H2O + ATP + L-Glutamine + UTP => ADP + Phosphate + L-Glutamate + CTP + 2 H+  (cytosol)
   Genes: bin8_SPAdes_re-assembly_contigs.fa_assembly.RAST.CDS.1530 and bin8_SPAdes_re-assembly_contigs.fa_assembly.RAST.CDS.1530_mRNA
   Rhea 26429, 26427; KEGG R00573; MetaNetX MNXR96945

29. CTP diphosphohydrolase (diphosphate-forming), EC 3.6.1.-, 3.6.1.8, 3.6.1.65
   H2O + CTP => PPi + CMP + 2 H+  (cytosol)
   Genes: bin8_SPAdes_re-assembly_contigs.fa_assembly.RAST.CDS.802 and bin8_SPAdes_re-assembly_contigs.fa_assembly.RAST.CDS.802_mRNA
   Rhea 27763, 27765; KEGG R00515; MetaNetX MNXR102053

30. UTP:ammonia ligase(ADP-forming), EC 6.3.4.2
   ATP + NH3 + UTP => ADP + Phosphate + CTP + 2 H+  (cytosol)
   Genes: bin8_SPAdes_re-assembly_contigs.fa_assembly.RAST.CDS.1530 and bin8_SPAdes_re-assembly_contigs.fa_assembly.RAST.CDS.1530_mRNA
   Rhea 16598, 16600; KEGG R00571; MetaNetX MNXR96944

Genes: bin8_SPAdes_re-assembly_contigs.fa_assembly.RAST.CDS.60_mRNA, bin8_SPAdes_re-assembly_contigs.fa_assembly.RAST.CDS.60, bin8_SPAdes_re-assembly_contigs.fa_assembly.RAST.CDS.1564, bin8_SPAdes_re-assembly_contigs.fa_assembly.RAST.CDS.1563_mRNA, bin8_SPAdes_re-assembly_contigs.fa_assembly.RAST.CDS.1564_mRNA, bin8_SPAdes_re-assembly_contigs.fa_assembly.RAST.CDS.1563, bin8_SPAdes_re-assembly_contigs.fa_assembly.RAST.CDS.752, bin8_SPAdes_re-assembly_contigs.fa_assembly.RAST.CDS.752_mRNA, bin8_SPAdes_re-assembly_contigs.fa_assembly.RAST.CDS.441_mRNA, bin8_SPAdes_re-assembly_contigs.fa_assembly.RAST.CDS.441, bin8_SPAdes_re-assembly_contigs.fa_assembly.RAST.CDS.1541, bin8_SPAdes_re-assembly_contigs.fa_assembly.RAST.CDS.1541_mRNA, bin8_SPAdes_re-assembly_contigs.fa_assembly.RAST.CDS.717, bin8_SPAdes_re-assembly_contigs.fa_assembly.RAST.CDS.717_mRNA, bin8_SPAdes_re-assembly_contigs.fa_assembly.RAST.CDS.802, bin8_SPAdes_re-assembly_contigs.fa_assembly.RAST.CDS.802_mRNA, bin8_SPAdes_re-assembly_contigs.fa_assembly.RAST.CDS.1530, bin8_SPAdes_re-assembly_contigs.fa_assembly.RAST.CDS.1530_mRNA, bin8_SPAdes_re-assembly_contigs.fa_assembly.RAST.CDS.16_mRNA, bin8_SPAdes_re-assembly_contigs.fa_assembly.RAST.CDS.16, bin8_SPAdes_re-assembly_contigs.fa_assembly.RAST.CDS.1056, bin8_SPAdes_re-assembly_contigs.fa_assembly.RAST.CDS.234, bin8_SPAdes_re-assembly_contigs.fa_assembly.RAST.CDS.1055_mRNA, bin8_SPAdes_re-assembly_contigs.fa_assembly.RAST.CDS.750, bin8_SPAdes_re-assembly_contigs.fa_assembly.RAST.CDS.234_mRNA, bin8_SPAdes_re-assembly_contigs.fa_assembly.RAST.CDS.750_mRNA, bin8_SPAdes_re-assembly_contigs.fa_assembly.RAST.CDS.1056_mRNA, bin8_SPAdes_re-assembly_contigs.fa_assembly.RAST.CDS.1055, bin8_SPAdes_re-assembly_contigs.fa_assembly.RAST.CDS.1658, bin8_SPAdes_re-assembly_contigs.fa_assembly.RAST.CDS.1658_mRNA, bin8_SPAdes_re-assembly_contigs.fa_assembly.RAST.CDS.1657_mRNA, bin8_SPAdes_re-assembly_contigs.fa_assembly.RAST.CDS.1657, bin8_SPAdes_re-assembly_contigs.fa_assembly.RAST.CDS.1465, bin8_SPAdes_re-assembly_contigs.fa_assembly.RAST.CDS.494, bin8_SPAdes_re-assembly_contigs.fa_assembly.RAST.CDS.2, bin8_SPAdes_re-assembly_contigs.fa_assembly.RAST.CDS.494_mRNA, bin8_SPAdes_re-assembly_contigs.fa_assembly.RAST.CDS.1336, bin8_SPAdes_re-assembly_contigs.fa_assembly.RAST.CDS.1336_mRNA, bin8_SPAdes_re-assembly_contigs.fa_assembly.RAST.CDS.1353, bin8_SPAdes_re-assembly_contigs.fa_assembly.RAST.CDS.1353_mRNA, bin8_SPAdes_re-assembly_contigs.fa_assembly.RAST.CDS.251, bin8_SPAdes_re-assembly_contigs.fa_assembly.RAST.CDS.251_mRNA

Subsystem: Pyrimidine metabolism